837.83 (emmamglass/PATHGENN): Histidine metabolism
Organism: Porphyromonas gingivalis
4 reactions and 5 genes.
The model file names no subsystems; reactions are grouped by the subsystem or pathway that their identifiers have in BiGG, VMH, KEGG or MetaCyc, so a group may be only a fragment of its pathway.
Identifiers like pgi:PG_0324 are KEGG genes, often of other species, which seem to stand in for this genome's matching genes.

1. L-Histidine Ammonia-Lyase (Urocanate-Forming) (rxn00867_c), EC 4.3.1.3
   L-Histidine → Urocanate + NH3  (cytosol)
   Genes: pgi:PG_0324

2. 4,5-Dihydro-4-oxo-5-imidazolepropanoate hydro-lyase (rxn02085_c), EC 4.2.1.49
   4-Imidazolone-5-propanoate ⇌ H2O + Urocanate  (cytosol)
   Genes: pgi:PG_1872

3. 5-Formiminotetrahydrofolate:L-glutamate N-formiminotransferase (rxn01641_c), EC 2.1.2.5
   5-Formiminotetrahydrofolate + L-Glutamate ⇌ N-Formimino-L-glutamate + Tetrahydrofolate  (cytosol)
   Genes: mgk:FSB76_22990 or pgn:PGN_1633

4. 4-imidazolone-5-propanoate amidohydrolase (rxn01642_c), EC 3.5.2.7
   4-Imidazolone-5-propanoate + H2O → N-Formimino-L-glutamate  (cytosol)
   Genes: pgt:PGTDC60_1447

Genes: pgi:PG_0324, mgk:FSB76_22990, pgn:PGN_1633, pgt:PGTDC60_1447, pgi:PG_1872